Pathway: Nitrogen cycle - Actinomyces sp. HMT 175
KEGG pathway achn01310
Organism: Actinomyces sp. HMT 175 (Prokaryotes > Bacteria > Actinomycetota > Actinomyces)
Projected from a reference pathway through KEGG orthologs, so not all of it need apply to this organism.
Only part of this genome's gene assignments is listed here.
Class: Pathway map

[Reactions]
* Nitrate => Nitrite. Nitrite + Acceptor + H2O <=> Nitrate + Reduced acceptor (R00798, EC 1.7.99.-). Catalysed by nitrate reductase / nitrite oxidoreductase, beta subunit: narH (JJJ14_09325); nitrate reductase gamma subunit: narI (JJJ14_09335).
* Nitrate => Nitrite. Nitrate + Hydroquinone <=> Nitrite + Quinone + H2O (R09497, EC 1.7.5.1). Catalysed by nitrate reductase / nitrite oxidoreductase, beta subunit: narH; nitrate reductase gamma subunit: narI.
